A KEGG organism pathway
Organism: Acinetobacter baumannii AB307-0294 (Prokaryotes > Bacteria > other Gammaproteobacteria > Acinetobacter)
Derived from the reference map by orthology, which does not show that the pathway is active here.

Reactions:
- Geraniol => Geranial. Geraniol + NADP+ <=> Geranial + NADPH + H+ (R03581, EC 1.1.1.183). Catalysed by alcohol/geraniol dehydrogenase (NADP+): ahr (ABBFA_00042).
- Geranoyl-CoA => 3-(4-Methylpent-3-en-1-yl)pent-2-enedioyl-CoA. ATP + Geranoyl-CoA + HCO3- <=> ADP + Orthophosphate + 3-(4-Methylpent-3-en-1-yl)pent-2-enedioyl-CoA (R03494, EC 6.4.1.5). Catalysed by geranyl-CoA carboxylase alpha subunit: accA1_1 (ABBFA_00512); geranyl-CoA carboxylase beta subunit: accD5 (ABBFA_00509).
- 3-(4-Methylpent-3-en-1-yl)pent-2-enedioyl-CoA => 3-Hydroxy-3-(4-methylpent-3-en-1-yl)glutaryl-CoA. 3-Hydroxy-3-(4-methylpent-3-en-1-yl)glutaryl-CoA <=> 3-(4-Methylpent-3-en-1-yl)pent-2-enedioyl-CoA + H2O (R03493, EC 4.2.1.57). Catalysed by isohexenylglutaconyl-CoA hydratase: echA8_1 (ABBFA_00511).
- 3-Hydroxy-3-(4-methylpent-3-en-1-yl)glutaryl-CoA => 7-Methyl-3-oxo-6-octenoyl-CoA. 3-Hydroxy-3-(4-methylpent-3-en-1-yl)glutaryl-CoA <=> 7-Methyl-3-oxo-6-octenoyl-CoA + Acetate (R08090, EC 4.1.3.4). Catalysed by hydroxymethylglutaryl-CoA lyase: yngG_1 (ABBFA_02092), yngG_2 (ABBFA_02141).
- 7-Methyl-3-oxo-6-octenoyl-CoA => 5-Methylhex-4-enoyl-CoA. 7-Methyl-3-oxo-6-octenoyl-CoA + CoA <=> 5-Methylhex-4-enoyl-CoA + Acetyl-CoA (R08091, EC 2.3.1.16). Catalysed by acetyl-CoA acyltransferase: fadA_2 (ABBFA_03203).
- (2E)-5-Methylhexa-2,4-dienoyl-CoA => 3-Hydroxy-5-methylhex-4-enoyl-CoA. (2E)-5-Methylhexa-2,4-dienoyl-CoA + H2O <=> 3-Hydroxy-5-methylhex-4-enoyl-CoA (R08093, EC 4.2.1.17). Catalysed by enoyl-CoA hydratase: paaF_2 (ABBFA_02104), paaF_4 (ABBFA_02163), echA8_5 (ABBFA_03381); 3-hydroxyacyl-CoA dehydrogenase / enoyl-CoA hydratase / 3-hydroxybutyryl-CoA epimerase: fadJ (ABBFA_00610); 3-hydroxyacyl-CoA dehydrogenase / enoyl-CoA hydratase / 3-hydroxybutyryl-CoA epimerase / enoyl-CoA isomerase: fadB (ABBFA_03202).
- 3-Hydroxy-5-methylhex-4-enoyl-CoA => 5-Methyl-3-oxo-4-hexenoyl-CoA. 3-Hydroxy-5-methylhex-4-enoyl-CoA + NAD+ <=> 5-Methyl-3-oxo-4-hexenoyl-CoA + NADH + H+ (R08094, EC 1.1.1.35). Catalysed by 3-hydroxyacyl-CoA dehydrogenase / enoyl-CoA hydratase / 3-hydroxybutyryl-CoA epimerase: fadJ; 3-hydroxyacyl-CoA dehydrogenase / enoyl-CoA hydratase / 3-hydroxybutyryl-CoA epimerase / enoyl-CoA isomerase: fadB.
- 5-Methyl-3-oxo-4-hexenoyl-CoA => 3-Methylcrotonyl-CoA. 5-Methyl-3-oxo-4-hexenoyl-CoA + CoA <=> 3-Methylcrotonyl-CoA + Acetyl-CoA (R08095, EC 2.3.1.16). Catalysed by acetyl-CoA acyltransferase: fadA_2.
- cis-2-Methyl-5-isopropylhexa-2,5-dienoyl-CoA => 3-Hydroxy-2,6-dimethyl-5-methylene-heptanoyl-CoA. cis-2-Methyl-5-isopropylhexa-2,5-dienoyl-CoA + H2O <=> 3-Hydroxy-2,6-dimethyl-5-methylene-heptanoyl-CoA (R06411, EC 4.2.1.17). Catalysed by enoyl-CoA hydratase: paaF_2, paaF_4, echA8_5; 3-hydroxyacyl-CoA dehydrogenase / enoyl-CoA hydratase / 3-hydroxybutyryl-CoA epimerase: fadJ; 3-hydroxyacyl-CoA dehydrogenase / enoyl-CoA hydratase / 3-hydroxybutyryl-CoA epimerase / enoyl-CoA isomerase: fadB.
- trans-2-Methyl-5-isopropylhexa-2,5-dienoyl-CoA => 3-Hydroxy-2,6-dimethyl-5-methylene-heptanoyl-CoA. trans-2-Methyl-5-isopropylhexa-2,5-dienoyl-CoA + H2O <=> 3-Hydroxy-2,6-dimethyl-5-methylene-heptanoyl-CoA (R06412, EC 4.2.1.17). Catalysed by enoyl-CoA hydratase: paaF_2, paaF_4, echA8_5; 3-hydroxyacyl-CoA dehydrogenase / enoyl-CoA hydratase / 3-hydroxybutyryl-CoA epimerase: fadJ; 3-hydroxyacyl-CoA dehydrogenase / enoyl-CoA hydratase / 3-hydroxybutyryl-CoA epimerase / enoyl-CoA isomerase: fadB.
- Nerol => cis-Citral. Nerol + NADP+ <=> cis-Citral + NADPH + H+ (R08083, EC 1.1.1.183). Catalysed by alcohol/geraniol dehydrogenase (NADP+): ahr.
- Links (R)-(+)-Citronellal and Citronellate. (R)-(+)-Citronellal + NAD+ + H2O <=> Citronellate + NADH + H+ (R08087, EC 1.2.1.-). Catalysed by citronellol/citronellal dehydrogenase: fadH_1 (ABBFA_00508).
- Citronellate => Citronellyl-CoA. Citronellate + CoA + ATP <=> Citronellyl-CoA + AMP + Diphosphate (R08088, EC 6.2.1.-). Catalysed by citronellyl-CoA synthetase: ABBFA_03108.
- Citronellyl-CoA => Geranoyl-CoA. Citronellyl-CoA + Acceptor <=> Geranoyl-CoA + Reduced acceptor (R08089, EC 1.3.99.-). Catalysed by citronellyl-CoA dehydrogenase: mmgC_4 (ABBFA_00510).
- Links (S)-(-)-Citronellal and Citronellate. (S)-(-)-Citronellal + NAD+ + H2O <=> Citronellate + NADH + H+ (R08096, EC 1.2.1.-). Catalysed by citronellol/citronellal dehydrogenase: fadH_1.
- Links beta-Citronellol and (R)-(+)-Citronellal. beta-Citronellol + NAD+ <=> (R)-(+)-Citronellal + NADH + H+ (R10125, EC 1.1.1.-). Catalysed by citronellol/citronellal dehydrogenase: fadH_1.
- Links (-)-Citronellol and (S)-(-)-Citronellal. (-)-Citronellol + NAD+ <=> (S)-(-)-Citronellal + NADH + H+ (R10126, EC 1.1.1.-). Catalysed by citronellol/citronellal dehydrogenase: fadH_1.

This pathway is Pinene, camphor and geraniol degradation - Acinetobacter baumannii AB307-0294.
KEGG pathway abb00907
Class: Metabolism > Metabolism of terpenoids and polyketides
